Tryptophan metabolism - Bacillus subtilis QB928
KEGG pathway bsq00380
Organism: Bacillus subtilis QB928 (Prokaryotes > Bacteria > Bacilli > Bacillus)
The steps and any description are KEGG's general ones. This genome's genes are matched to them by orthology.
Class: Metabolism > Amino acid metabolism

Reactions:
* 3-Hydroxyanthranilate => Cinnavalininate. 2 3-Hydroxyanthranilate + 4 Oxygen <=> Cinnavalininate + 2 Superoxide + 2 Hydrogen peroxide + 2 H+ (R02670, EC 1.11.1.6). Catalysed by catalase: katA (B657_08820), katX (B657_38630), katE (B657_39050).
* Indole-3-acetaldehyde => Indole-3-acetate. Indole-3-acetaldehyde + NAD+ + H2O <=> Indole-3-acetate + NADH + H+ (R02678, EC 1.2.1.3). Catalysed by aldehyde dehydrogenase (NAD+): dhaS (B657_19310), ywdH (B657_37960), aldY (B657_38830), aldX (B657_39860).
* L-Tryptophan => Indolepyruvate. L-Tryptophan + H2O + Oxygen <=> Indolepyruvate + Ammonia + Hydrogen peroxide (R00677, EC 1.4.3.2). Catalysed by L-amino-acid oxidase: yobN (B657_19020).
* 3-Hydroxykynurenamine => 4,8-Dihydroxyquinoline. 3-Hydroxykynurenamine + Oxygen <=> 4,8-Dihydroxyquinoline + Ammonia + Hydrogen peroxide (R04907, EC 1.4.3.4). Catalysed by monoamine oxidase: yobN.
* 2-Oxoadipate => Glutaryl-CoA. 2-Oxoadipate + CoA + NAD+ <=> Glutaryl-CoA + CO2 + NADH + H+ (R01933, EC 1.2.1.-). Catalysed by dihydrolipoyl dehydrogenase: acoL (B657_08090), pdhD (B657_14610), lpdV (B657_24060); 2-oxoglutarate dehydrogenase E2 component (dihydrolipoamide succinyltransferase): odhB (B657_19360).
* Acetoacetyl-CoA => Acetyl-CoA. 2 Acetyl-CoA <=> CoA + Acetoacetyl-CoA (R00238, EC 2.3.1.9). Catalysed by acetyl-CoA C-acetyltransferase: yhfS (B657_10350), mmgA (B657_24170).
* 5-Hydroxykynurenamine => 4,6-Dihydroxyquinoline. 5-Hydroxykynurenamine + H2O + Oxygen <=> 4,6-Dihydroxyquinoline + Ammonia + Hydrogen peroxide + H2O (R04908, EC 1.4.3.4). Catalysed by monoamine oxidase: yobN.
* Serotonin => 5-Hydroxyindoleacetaldehyde. Serotonin + H2O + Oxygen <=> 5-Hydroxyindoleacetaldehyde + Ammonia + Hydrogen peroxide (R02908, EC 1.4.3.4). Catalysed by monoamine oxidase: yobN.
* 5-Hydroxyindoleacetaldehyde => 5-Hydroxyindoleacetate. 5-Hydroxyindoleacetaldehyde + NAD+ + H2O <=> 5-Hydroxyindoleacetate + H+ + NADH (R04903, EC 1.2.1.3). Catalysed by aldehyde dehydrogenase (NAD+): dhaS, ywdH, aldY, aldX.
* Melatonin => 6-Hydroxymelatonin. Melatonin + [Reduced NADPH---hemoprotein reductase] + Oxygen <=> 6-Hydroxymelatonin + [Oxidized NADPH---hemoprotein reductase] + H2O (R03629, EC 1.14.14.1). Catalysed by cytochrome P450 / NADPH-cytochrome P450 reductase: cypD (B657_07250), cypB (B657_27160).
* Tryptamine => Indole-3-acetaldehyde. Tryptamine + H2O + Oxygen <=> Indole-3-acetaldehyde + Ammonia + Hydrogen peroxide (R02173, EC 1.4.3.4). Catalysed by monoamine oxidase: yobN.
